One subsystem of 390333.13 (Tjmoutinho/Lactobacillus), a genome-scale metabolic model of Lactobacillus delbrueckii subsp. bulgaricus ATCC 11842 = JCM 1002: 3 reactions and 2 genes.
The model file names no subsystems; reactions are grouped by the subsystem or pathway that their identifiers have in BiGG, VMH, KEGG or MetaCyc, so a group may be only a fragment of its pathway.

- H2O + LacCer ⇌ Galactose + Glucocerebroside in the cytosol. beta-D-Galactosyl-1,4-beta-D-glucosylceramide galactohydrolase (EC 3.2.1.23), encoded by 390333_._13_._peg_._1439.
- H2O + LacCer ⇌ beta D-Galactose + Glucocerebroside in the cytosol. beta-D-Galactosyl-1,4-beta-D-glucosylceramide galactohydrolase (EC 3.2.1.23), encoded by 390333_._13_._peg_._1439.
- H2O + Sphingomyelin ⇌ H+ + Ceramide + Phosphocholine in the cytosol. Sphingomyelin cholinephosphohydrolase (EC 3.1.4.12), encoded by 390333_._13_._peg_._900.

Subsystem: Sphingolipid metabolism